One subsystem of KBase model GCF_000153485.2, a genome-scale metabolic model of Psychroflexus torquis ATCC 700755: 3 reactions and 1 gene.
The model file names no subsystems; reactions are grouped by the subsystem or pathway that their identifiers have in BiGG, VMH, KEGG or MetaCyc, so a group may be only a fragment of its pathway.

1. AMP,sulfite:thioredoxin-disulfide oxidoreductase(adenosine-5'-phosphosulfate-forming), EC 1.8.4.10
   APS + trdrd -> AMP + H+ + Sulfite + trdox  (cytosol)
   Genes: P700755_RS00780

2. hydrogen-sulfide:NADP+ oxidoreductase, EC 1.8.1.2, 1.8.2.2
   3 NADPH + 3 H+ + Sulfite -> 3 H2O + 3 NADP + H2S  (cytosol)

3. adenosine 3',5'-bisphosphate,sulfite:oxidized-thioredoxin oxidoreductase (3'-phosphoadenosine-5'-phosphosulfate -forming), EC 1.8.4.8
   3-phosphoadenylylsulfate + trdrd -> Adenosine 3-5-bisphosphate + H+ + Sulfite + trdox  (cytosol)
   Genes: P700755_RS00780

Subsystem: Sulfur metabolism